Transport in Chlamydia pneumoniae AR39
Subsystem of Chlamydophila_pneumoniae_AR39_SEED_model (yw595/SEED), a genome-scale metabolic model of Chlamydia pneumoniae AR39. It holds 81 reactions and 44 genes.
The model file names no subsystems; reactions are grouped by the subsystem or pathway that their identifiers have in BiGG, VMH, KEGG or MetaCyc, so a group may be only a fragment of its pathway.

1. L-methionine S-oxide transport via ABC system (rxn05613)
   H2O [cytosol] + ATP [cytosol] + L-Methionine S-oxide [extracellular] -> ADP [cytosol] + Phosphate [cytosol] + H+ [cytosol] + L-Methionine S-oxide [cytosol]
   Genes: peg.469 and peg.470 and peg.471

2. Manganese-ABC transport (rxn05149), EC 3.6.3.35, 3.A.1.15.-, 7.2.2.c
   H2O [cytosol] + ATP [cytosol] + Mn2+ [extracellular] -> ADP [cytosol] + Phosphate [cytosol] + Mn2+ [cytosol] + H+ [cytosol]
   Genes: peg.400 and peg.401 and peg.402 and peg.403

3. Lead (Pb+2) ABC transporter (rxn10344)
   H2O [cytosol] + ATP [cytosol] + Pb [cytosol] -> ADP [cytosol] + Phosphate [cytosol] + H+ [cytosol] + Pb [extracellular]
   Genes: peg.965

4. GLUt2 (rxn05297)
   L-Glutamate [extracellular] + H+ [extracellular] <-> L-Glutamate [cytosol] + H+ [cytosol]
   Genes: (peg.213) or (peg.459)

5. GLUt4i (rxn05298)
   L-Glutamate [extracellular] + Na+_Na [extracellular] <-> L-Glutamate [cytosol] + Na+_Na [cytosol]
   Genes: (peg.213) or (peg.459)

6. Na+/malate symporter (rxn05207)
   L-Malate [extracellular] + Na+_Na [extracellular] <-> L-Malate [cytosol] + Na+_Na [cytosol]
   Genes: peg.541

7. L-malate transport in via proton symport (rxn05605), EC 2.A.56.-.-
   H+ [extracellular] + L-Malate [extracellular] <-> H+ [cytosol] + L-Malate [cytosol]
   Genes: peg.541

8. glycine reversible transport via sodium symport (rxn10537)
   Glycine [extracellular] + Na+_Na [extracellular] <-> Glycine [cytosol] + Na+_Na [cytosol]
   Genes: (peg.205) or (peg.957)

9. Dipeptide transport via ABC system (met-ala) (rxn05536), EC 3.A.1.5.-
   H2O [cytosol] + ATP [cytosol] + met-L-ala-L [extracellular] -> ADP [cytosol] + Phosphate [cytosol] + H+ [cytosol] + met-L-ala-L [cytosol]
   Genes: (peg.144 and peg.145 and peg.146) or (peg.544 and peg.545 and peg.546 and peg.547 and peg.549 and peg.550 and peg.551 and peg.552) or (peg.62 and peg.63)

10. L-Glutamine-ABC transport (rxn05155), EC 3.6.3.21, 7.4.2.1
   H2O [cytosol] + ATP [cytosol] + L-Glutamine [extracellular] -> ADP [cytosol] + Phosphate [cytosol] + L-Glutamine [cytosol] + H+ [cytosol]
   Genes: peg.140 and peg.556

11. Dipeptide transport via ABC system (gly-asp) (rxn05537), EC 3.6.3.23
   H2O [cytosol] + ATP [cytosol] + gly-asp-L [extracellular] -> ADP [cytosol] + Phosphate [cytosol] + H+ [cytosol] + gly-asp-L [cytosol]
   Genes: (peg.144 and peg.145 and peg.146) or (peg.544 and peg.545 and peg.546 and peg.547 and peg.549 and peg.550 and peg.551 and peg.552) or (peg.62 and peg.63)

12. Mercury (Hg+2) ABC transporter (rxn10343)
   H2O [cytosol] + ATP [cytosol] + Hg2+ [cytosol] -> ADP [cytosol] + Phosphate [cytosol] + H+ [cytosol] + Hg2+ [extracellular]
   Genes: peg.965

13. D-fructose transport via PEP:Pyr PTS (rxn05560)
   Phosphoenolpyruvate [cytosol] + D-Fructose [extracellular] <-> Pyruvate [cytosol] + D-fructose-1-phosphate [cytosol]
   Genes: peg.688 and peg.710 and peg.709

14. maltose transport via PEP:Pyr PTS (rxn05607)
   Phosphoenolpyruvate [cytosol] + Maltose [extracellular] <-> Pyruvate [cytosol] + maltose-6-phosphate [cytosol]
   Genes: peg.710 and peg.709

15. N-Acetyl-D-glucosamine transport via PEP:Pyr PTS (rxn05485)
   Phosphoenolpyruvate [cytosol] + N-Acetyl-D-glucosamine [extracellular] <-> Pyruvate [cytosol] + N-Acetyl-D-glucosamine 6-phosphate [cytosol]
   Genes: peg.710 and peg.709

16. Galactitol transport via PEP:Pyr PTS (rxn05567)
   Phosphoenolpyruvate [cytosol] + Dulcose [extracellular] <-> Pyruvate [cytosol] + Galactitol 1-phosphate [cytosol]
   Genes: peg.710 and peg.709

17. Fructose transport via PEP:Pyr PTS (f6p generating) (rxn10175)
   Phosphoenolpyruvate [cytosol] + D-Fructose [extracellular] <-> Pyruvate [cytosol] + D-fructose-6-phosphate [cytosol]
   Genes: peg.710 and peg.709

18. D-mannose transport via PEP:Pyr PTS (rxn05610)
   Phosphoenolpyruvate [cytosol] + D-Mannose [extracellular] <-> Pyruvate [cytosol] + D-mannose-6-phosphate [cytosol]
   Genes: peg.710 and peg.709

19. D-glucosamine transport via PEP:Pyr PTS (rxn05569)
   Phosphoenolpyruvate [cytosol] + GLUM [extracellular] <-> Pyruvate [cytosol] + D-Glucosamine phosphate [cytosol]
   Genes: peg.710 and peg.709

20. N-acetyl-D-mannosamine transport via PTS (rxn10183)
   Phosphoenolpyruvate [cytosol] + N-Acetyl-D-mannosamine [extracellular] <-> Pyruvate [cytosol] + N-Acetylmannosamine 6-phosphate [cytosol]
   Genes: peg.710 and peg.709

21. mannitol transport via PEP:Pyr PTS (rxn05617)
   Phosphoenolpyruvate [cytosol] + D-Mannitol [extracellular] <-> Pyruvate [cytosol] + D-mannitol-1-phosphate [cytosol]
   Genes: peg.710 and peg.709

22. sucrose transport via PEP:Pyr PTS (rxn05655)
   Phosphoenolpyruvate [cytosol] + Sucrose [extracellular] <-> Pyruvate [cytosol] + 6-Phosphosucrose [cytosol]
   Genes: peg.710 and peg.709

23. Glucose-phosphotransferase (PTS) system (rxn05226)
   D-Glucose [extracellular] + Phosphoenolpyruvate [cytosol] <-> Pyruvate [cytosol] + D-glucose-6-phosphate [cytosol]
   Genes: peg.710 and peg.709

24. trehalose transport via PEP:Pyr PTS (rxn02005), EC 2.7.1.69
   Phosphoenolpyruvate [cytosol] + TRHL [extracellular] <-> Pyruvate [cytosol] + Trehalose 6-phosphate [cytosol]
   Genes: peg.710 and peg.709

25. D-sorbitol transport via PEP:Pyr PTS (rxn10184)
   Phosphoenolpyruvate [cytosol] + Sorbitol [extracellular] <-> Pyruvate [cytosol] + Sorbitol 6-phosphate [cytosol]
   Genes: peg.710 and peg.709

26. Dipeptide transport via ABC system (ala-asp) (rxn05533), EC 3.6.3.23, 3.A.1.5.-
   H2O [cytosol] + ATP [cytosol] + ala-L-asp-L [extracellular] -> ADP [cytosol] + Phosphate [cytosol] + H+ [cytosol] + ala-L-asp-L [cytosol]
   Genes: (peg.144 and peg.145 and peg.146) or (peg.544 and peg.545 and peg.546 and peg.547 and peg.549 and peg.550 and peg.551 and peg.552) or (peg.62 and peg.63)

27. Zinc-ABC transport (rxn05150), EC 3.A.1.15.-, 7.2.2.s
   H2O [cytosol] + ATP [cytosol] + Zn2+ [extracellular] -> ADP [cytosol] + Phosphate [cytosol] + Zn2+ [cytosol] + H+ [cytosol]
   Genes: peg.199 and peg.200 and peg.201

28. Dipeptide transport via ABC system (ala-leu) (rxn05544), EC 3.6.3.23, 3.A.1.5.-
   H2O [cytosol] + ATP [cytosol] + Ala-Leu [extracellular] -> ADP [cytosol] + Phosphate [cytosol] + H+ [cytosol] + Ala-Leu [cytosol]
   Genes: (peg.144 and peg.145 and peg.146) or (peg.544 and peg.545 and peg.546 and peg.547 and peg.549 and peg.550 and peg.551 and peg.552) or (peg.62 and peg.63)

29. sulfate transport in via proton symport (rxn05651), EC 2.A.53.-.-
   Sulfate [extracellular] + H+ [extracellular] <-> Sulfate [cytosol] + H+ [cytosol]
   Genes: peg.809

30. magnesium transport in/out via permease (no H+) (rxn05616), EC 1.A.35.-.-
   Mg_Mg [extracellular] -> Mg_Mg [cytosol]
   Genes: peg.462

31. Gly-Cys ABC transporters (rxn12848), EC 3.A.1.5.-
   H2O [cytosol] + ATP [cytosol] + Gly-Cys [extracellular] -> ADP [cytosol] + Phosphate [cytosol] + Gly-Cys [cytosol]
   Genes: (peg.144 and peg.145 and peg.146) or (peg.544 and peg.545 and peg.546 and peg.547 and peg.549 and peg.550 and peg.551 and peg.552) or (peg.62 and peg.63)

32. L-methionine R-oxide transport via ABC system (rxn05614)
   H2O [cytosol] + ATP [cytosol] + L-methionine R-oxide [extracellular] -> ADP [cytosol] + Phosphate [cytosol] + H+ [cytosol] + L-methionine R-oxide [cytosol]
   Genes: peg.469 and peg.470 and peg.471

33. Dipeptide transport via ABC system (ala-gly) (rxn05542), EC 3.6.3.23, 3.A.1.5.-
   H2O [cytosol] + ATP [cytosol] + L-alanylglycine [extracellular] -> ADP [cytosol] + Phosphate [cytosol] + H+ [cytosol] + L-alanylglycine [cytosol]
   Genes: (peg.144 and peg.145 and peg.146) or (peg.544 and peg.545 and peg.546 and peg.547 and peg.549 and peg.550 and peg.551 and peg.552) or (peg.62 and peg.63)

34. Dipeptide transport via ABC system (cgly) (rxn05539), EC 3.6.3.23, 3.A.1.5.-
   H2O [cytosol] + ATP [cytosol] + Cys-Gly [extracellular] -> ADP [cytosol] + Phosphate [cytosol] + H+ [cytosol] + Cys-Gly [cytosol]
   Genes: (peg.144 and peg.145 and peg.146) or (peg.544 and peg.545 and peg.546 and peg.547 and peg.549 and peg.550 and peg.551 and peg.552) or (peg.62 and peg.63)

35. Gly-Phe ABC transporters (rxn12850), EC 3.A.1.5.-
   H2O [cytosol] + ATP [cytosol] + Gly-Phe [extracellular] -> ADP [cytosol] + Phosphate [cytosol] + Gly-Phe [cytosol]
   Genes: (peg.144 and peg.145 and peg.146) or (peg.544 and peg.545 and peg.546 and peg.547 and peg.549 and peg.550 and peg.551 and peg.552) or (peg.62 and peg.63)

36. cytochrome oxidase bo3 (ubiquinol-8: 2.5 protons) (rxn10113)
   0.5 O2 [cytosol] + 2.5 H+ [cytosol] + Ubiquinol-8 [cytosol] -> H2O [cytosol] + 2.5 H+ [extracellular] + Ubiquinone-8 [cytosol]
   Genes: (peg.1043) or (peg.648 and peg.649)

37. Dipeptide transport via ABC system (ala-thr) (rxn05545), EC 3.A.1.5.-
   H2O [cytosol] + ATP [cytosol] + ala-L-Thr-L [extracellular] -> ADP [cytosol] + Phosphate [cytosol] + H+ [cytosol] + ala-L-Thr-L [cytosol]
   Genes: (peg.144 and peg.145 and peg.146) or (peg.544 and peg.545 and peg.546 and peg.547 and peg.549 and peg.550 and peg.551 and peg.552) or (peg.62 and peg.63)

38. D-Methionine-ABC transport (rxn05183), EC 7.4.2.j
   H2O [cytosol] + ATP [cytosol] + D-Methionine [extracellular] -> ADP [cytosol] + Phosphate [cytosol] + H+ [cytosol] + D-Methionine [cytosol]
   Genes: peg.469 and peg.470 and peg.471

39. Dipeptide transport via ABC system (gly-met) (rxn05535), EC 3.6.3.23, 3.A.1.5.-
   H2O [cytosol] + ATP [cytosol] + Gly-Met [extracellular] -> ADP [cytosol] + Phosphate [cytosol] + H+ [cytosol] + Gly-Met [cytosol]
   Genes: (peg.144 and peg.145 and peg.146) or (peg.544 and peg.545 and peg.546 and peg.547 and peg.549 and peg.550 and peg.551 and peg.552) or (peg.62 and peg.63)

40. Dipeptide transport via ABC system (ala-glu) (rxn05541), EC 3.A.1.5.-
   H2O [cytosol] + ATP [cytosol] + ala-L-glu-L [extracellular] -> ADP [cytosol] + Phosphate [cytosol] + H+ [cytosol] + ala-L-glu-L [cytosol]
   Genes: (peg.144 and peg.145 and peg.146) or (peg.544 and peg.545 and peg.546 and peg.547 and peg.549 and peg.550 and peg.551 and peg.552) or (peg.62 and peg.63)

41. Dipeptide transport via ABC system (gly-gln) (rxn05547), EC 3.6.3.23, 3.A.1.5.-
   H2O [cytosol] + ATP [cytosol] + Gly-Gln [extracellular] -> ADP [cytosol] + Phosphate [cytosol] + H+ [cytosol] + Gly-Gln [cytosol]
   Genes: (peg.144 and peg.145 and peg.146) or (peg.544 and peg.545 and peg.546 and peg.547 and peg.549 and peg.550 and peg.551 and peg.552) or (peg.62 and peg.63)

42. Dipeptide transport via ABC system (gly-pro-L) (rxn05538), EC 3.A.1.5.-
   H2O [cytosol] + ATP [cytosol] + gly-pro-L [extracellular] -> ADP [cytosol] + Phosphate [cytosol] + H+ [cytosol] + gly-pro-L [cytosol]
   Genes: (peg.144 and peg.145 and peg.146) or (peg.544 and peg.545 and peg.546 and peg.547 and peg.549 and peg.550 and peg.551 and peg.552) or (peg.62 and peg.63)

43. L-Methionine ABC transport (rxn05219), EC 3.6.3.22
   H2O [cytosol] + ATP [cytosol] + L-Methionine [extracellular] -> ADP [cytosol] + Phosphate [cytosol] + L-Methionine [cytosol] + H+ [cytosol]
   Genes: peg.469 and peg.470 and peg.471

44. Branched chain amino acid:H+ symporter (Isoleucine) (rxn05244)
   H+ [extracellular] + L-Isoleucine [extracellular] <-> H+ [cytosol] + L-Isoleucine [cytosol]
   Genes: peg.996

45. cytochrome oxidase bd (menaquinol-8: 2 protons) (rxn10806)
   0.5 O2 [cytosol] + 2 H+ [cytosol] + Menaquinol 8 [cytosol] -> H2O [cytosol] + 2 H+ [extracellular] + Menaquinone 8 [cytosol]
   Genes: (peg.1043) or (peg.648 and peg.649)

46. Gly-Try ABC transporters (rxn12851), EC 3.A.1.5.-
   H2O [cytosol] + ATP [cytosol] + Gly-Tyr [extracellular] -> ADP [cytosol] + Phosphate [cytosol] + Gly-Tyr [cytosol]
   Genes: (peg.144 and peg.145 and peg.146) or (peg.544 and peg.545 and peg.546 and peg.547 and peg.549 and peg.550 and peg.551 and peg.552) or (peg.62 and peg.63)

47. hydrogenase (ubiquinone-8: 2 protons) (rxn10118), EC 1.18.99.1
   2 H+ [cytosol] + H2 [cytosol] + Ubiquinone-8 [cytosol] -> 2 H+ [extracellular] + Ubiquinol-8 [cytosol]
   Genes: peg.649

48. Dipeptide transport via ABC system (gly-asn) (rxn05546), EC 3.A.1.5.-
   H2O [cytosol] + ATP [cytosol] + gly-asn-L [extracellular] -> ADP [cytosol] + Phosphate [cytosol] + H+ [cytosol] + gly-asn-L [cytosol]
   Genes: (peg.144 and peg.145 and peg.146) or (peg.544 and peg.545 and peg.546 and peg.547 and peg.549 and peg.550 and peg.551 and peg.552) or (peg.62 and peg.63)

49. PIt6 (rxn05312), EC 2.A.20.-.-
   Phosphate [cytosol] + H+ [cytosol] -> Phosphate [extracellular] + H+ [extracellular]
   Genes: peg.65

50. cadmium transport out via ABC system (rxn05516), EC 3.6.3.3, 3.6.3.46, 3.A.3.-.-
   H2O [cytosol] + ATP [cytosol] + Cd2+ [cytosol] -> ADP [cytosol] + Phosphate [cytosol] + H+ [cytosol] + Cd2+ [extracellular]
   Genes: peg.965

51. Dipeptide transport via ABC system (ala-his) (rxn05543), EC 3.6.3.23, 3.A.1.5.-
   H2O [cytosol] + ATP [cytosol] + Ala-His [extracellular] -> ADP [cytosol] + Phosphate [cytosol] + H+ [cytosol] + Ala-His [cytosol]
   Genes: (peg.144 and peg.145 and peg.146) or (peg.544 and peg.545 and peg.546 and peg.547 and peg.549 and peg.550 and peg.551 and peg.552) or (peg.62 and peg.63)

52. 2-oxoglutarate transport in via proton symport (rxn05493), EC 2.A.1.6.-
   2-Oxoglutarate [extracellular] + H+ [extracellular] <-> 2-Oxoglutarate [cytosol] + H+ [cytosol]
   Genes: peg.541

53. arginine/ornithine antiporter (rxn10131)
   L-Arginine [extracellular] + Ornithine [cytosol] <-> L-Arginine [cytosol] + Ornithine [extracellular]
   Genes: peg.792

54. Dipeptide transport via ABC system (gly-glu) (rxn05534)
   H2O [cytosol] + ATP [cytosol] + gly-glu-L [extracellular] -> ADP [cytosol] + Phosphate [cytosol] + H+ [cytosol] + gly-glu-L [cytosol]
   Genes: (peg.144 and peg.145 and peg.146) or (peg.544 and peg.545 and peg.546 and peg.547 and peg.549 and peg.550 and peg.551 and peg.552) or (peg.62 and peg.63)

55. Dipeptide transport via ABC system (ala-gln) (rxn05540), EC 3.6.3.23, 3.A.1.5.-
   H2O [cytosol] + ATP [cytosol] + Ala-Gln [extracellular] -> ADP [cytosol] + Phosphate [cytosol] + H+ [cytosol] + Ala-Gln [cytosol]
   Genes: (peg.144 and peg.145 and peg.146) or (peg.544 and peg.545 and peg.546 and peg.547 and peg.549 and peg.550 and peg.551 and peg.552) or (peg.62 and peg.63)

56. L-valine transport in via proton symport (rxn05669)
   H+ [extracellular] + L-Valine [extracellular] <-> H+ [cytosol] + L-Valine [cytosol]
   Genes: peg.996

57. Gly-Leu ABC transporters (rxn12849), EC 3.A.1.5.-
   H2O [cytosol] + ATP [cytosol] + Gly-Leu [extracellular] -> ADP [cytosol] + Phosphate [cytosol] + Gly-Leu [cytosol]
   Genes: (peg.144 and peg.145 and peg.146) or (peg.544 and peg.545 and peg.546 and peg.547 and peg.549 and peg.550 and peg.551 and peg.552) or (peg.62 and peg.63)

58. Branched chain amino acid:H+ symporter (Leucine) (rxn05243)
   H+ [extracellular] + L-Leucine [extracellular] <-> H+ [cytosol] + L-Leucine [cytosol]
   Genes: peg.996

59. H2Ot5 (rxn05319)
   H2O [cytosol] -> H2O [extracellular]
   Genes: none (spontaneous)

60. CO2 transport via diffusion (rxn05467)
   CO2 [extracellular] <-> CO2 [cytosol]
   Genes: none (spontaneous)

61. O2 transport via diffusion (rxn05468)
   O2 [extracellular] <-> O2 [cytosol]
   Genes: none (spontaneous)

62. Urea transport via facilitate diffusion (rxn05667)
   Urea [extracellular] <-> Urea [cytosol]
   Genes: none (spontaneous)

63. chlorideion transport out via diffusion (rxn10473)
   Cl- [extracellular] <-> Cl- [cytosol]
   Genes: UNIVERSAL

64. magnesium transport via ABC system (rxn10571), EC 3.6.3.2, 7.2.2.m
   H2O [cytosol] + ATP [cytosol] + Mg_Mg [extracellular] -> ADP [cytosol] + Phosphate [cytosol] + H+ [cytosol] + Mg_Mg [cytosol]
   Genes: UNIVERSAL

65. Fe3+-ABC transport (rxn05195), EC 3.6.3.30, 7.2.2.e
   H2O [cytosol] + ATP [cytosol] + fe3 [extracellular] -> ADP [cytosol] + Phosphate [cytosol] + H+ [cytosol] + fe3 [cytosol]
   Genes: UNIVERSAL

66. iron (II) transport via ABC system (rxn05555)
   H2O [cytosol] + ATP [cytosol] + Fe2+ [extracellular] -> ADP [cytosol] + Phosphate [cytosol] + H+ [cytosol] + Fe2+ [cytosol]
   Genes: UNIVERSAL

67. Orthophosphate-ABC transport (rxn05145), EC 3.6.3.27, 3.A.1.7.-, 7.3.2.1
   H2O [cytosol] + ATP [cytosol] + Phosphate [extracellular] <-> ADP [cytosol] + 2 Phosphate [cytosol] + H+ [cytosol]
   Genes: GAPFILLING

68. Cobalt-ABC transport (rxn05166)
   H2O [cytosol] + ATP [cytosol] + Co2+ [extracellular] -> ADP [cytosol] + Phosphate [cytosol] + H+ [cytosol] + Co2+ [cytosol]
   Genes: GAPFILLING

69. Spermidine-ABC transport (rxn05175), EC 3.6.3.31
   H2O [cytosol] + ATP [cytosol] + Spermidine [extracellular] -> ADP [cytosol] + Phosphate [cytosol] + H+ [cytosol] + Spermidine [cytosol]
   Genes: GAPFILLING

70. Thiamin-ABC transport (rxn05177), EC 7.6.2.p
   H2O [cytosol] + ATP [cytosol] + Thiamin [extracellular] -> ADP [cytosol] + Phosphate [cytosol] + H+ [cytosol] + Thiamin [cytosol]
   Genes: GAPFILLING

71. Uridine ion-coupled transport (rxn05199)
   H+ [extracellular] + Uridine [extracellular] <-> H+ [cytosol] + Uridine [cytosol]
   Genes: GAPFILLING

72. Guanosine ion-coupled transport (rxn05204)
   H+ [extracellular] + Guanosine [extracellular] <-> H+ [cytosol] + Guanosine [cytosol]
   Genes: GAPFILLING

73. FOLt (rxn05255)
   H+ [extracellular] + Folate [extracellular] <-> H+ [cytosol] + Folate [cytosol]
   Genes: GAPFILLING

74. ADNt2r (rxn05318)
   H+ [extracellular] + Adenosine [extracellular] <-> H+ [cytosol] + Adenosine [cytosol]
   Genes: GAPFILLING

75. L-tryptophan transport in via proton symport (rxn05663), EC 2.A.3.1.-
   L-Tryptophan [extracellular] + H+ [extracellular] <-> L-Tryptophan [cytosol] + H+ [cytosol]
   Genes: GAPFILLING

76. Potassium ABC transporter (rxn10168), EC 3.6.3.10, 3.6.3.12, 7.2.2.d
   H2O [cytosol] + ATP [cytosol] + K+ [extracellular] -> ADP [cytosol] + Phosphate [cytosol] + H+ [cytosol] + K+ [cytosol]
   Genes: GAPFILLING

77. NMN permease (rxn10181)
   Nicotinamide ribonucleotide [extracellular] <-> Nicotinamide ribonucleotide [cytosol]
   Genes: GAPFILLING

78. CoA transporter (rxn10832)
   CoA [extracellular] <-> CoA [cytosol]
   Genes: GAPFILLING

79. calcium transport via ABC system (rxn10447), EC 3.6.3.-
   H2O [cytosol] + ATP [cytosol] + Ca2+ [extracellular] -> ADP [cytosol] + Phosphate [cytosol] + Ca2+ [cytosol] + H+ [cytosol]
   Genes: GAPFILLING

80. Copper export via ATPase (rxn05528), EC 3.6.3.-, 3.6.3.4, 3.A.3.-.-
   H2O [cytosol] + ATP [cytosol] + Cu2+ [cytosol] -> ADP [cytosol] + Phosphate [cytosol] + Cu2+ [extracellular] + H+ [cytosol]
   Genes: peg.965

81. Copper transport via ABC system (rxn10481)
   H2O [cytosol] + ATP [cytosol] + Cu2+ [extracellular] -> ADP [cytosol] + Phosphate [cytosol] + Cu2+ [cytosol] + H+ [cytosol]
   Genes: peg.965